# Metabolic pathways - Solanum tuberosum (potato) (part 10 of 14)
KEGG pathway sot01100
Organism: Solanum tuberosum (potato) (Eukaryotes > Plants > Eudicots > Nightshade family)
The steps and any description are KEGG's general ones. This genome's genes are matched to them by orthology.

[Further reactions]
* Xanthosine 5'-phosphate <=> Xanthosine. Xanthosine 5'-phosphate + H2O <=> Xanthosine + Orthophosphate (R02719, EC 3.1.3.5). Catalysed by 5'/3'-nucleotidase: 102581587, 102583687, 102588933, 102599953, 102600953.
* 1,7-Dimethylxanthine <=> 1,7-Dimethyluric acid. 1,7-Dimethylxanthine + Oxygen + H2O <=> 1,7-Dimethyluric acid + Hydrogen peroxide (R07977, EC 1.17.3.2). Catalysed by xanthine dehydrogenase/oxidase: 102596284.
* dGTP <=> dGMP. dGTP + H2O <=> dGMP + Diphosphate (R01855, EC 3.6.1.-). Catalysed by XTP/dITP diphosphohydrolase: 102605347.
* Deoxyguanosine <=> dGMP. dGMP + H2O <=> Deoxyguanosine + Orthophosphate (R01968, EC 3.1.3.5, 3.1.3.89). Catalysed by 5'/3'-nucleotidase: 102581587, 102583687, 102588933, 102599953, 102600953; 5'-deoxynucleotidase: 102591421, 102594556.
* Dihydrofolate <=> Folate. Dihydrofolate + NAD+ <=> Folate + NADH + H+ (R02235, EC 1.5.1.3). Catalysed by dihydrofolate reductase / thymidylate synthase: 102593228.
* Folate <=> Tetrahydrofolate. Tetrahydrofolate + 2 NAD+ <=> Folate + 2 NADH + 2 H+ (R00937, EC 1.5.1.3). Catalysed by dihydrofolate reductase / thymidylate synthase: 102593228.
* Tetrahydrofolate <=> 10-Formyltetrahydrofolate. 10-Formyltetrahydrofolate + H2O <=> Formate + Tetrahydrofolate (R00944, EC 3.5.1.10). Catalysed by formyltetrahydrofolate deformylase: 102590335.
* Folinic acid <=> 5,10-Methenyltetrahydrofolate. ATP + Folinic acid + H+ <=> ADP + Orthophosphate + 5,10-Methenyltetrahydrofolate (R02301, EC 6.3.3.2). Catalysed by 5-formyltetrahydrofolate cyclo-ligase: 102583821, 102601010.
* Tetrahydrofolate <=> 10-Formyltetrahydrofolate. L-Methionyl-tRNA + 10-Formyltetrahydrofolate <=> Tetrahydrofolate + N-Formylmethionyl-tRNA (R03940, EC 2.1.2.9). Catalysed by methionyl-tRNA formyltransferase: 102599634.
* Tetrahydrofolate <=> 5,10-Methenyltetrahydrofolate. 5'-Phosphoribosylglycinamide + 5,10-Methenyltetrahydrofolate + H2O <=> 5'-Phosphoribosyl-N-formylglycinamide + Tetrahydrofolate (R04326, EC 2.1.2.2). Catalysed by phosphoribosylglycinamide formyltransferase: 102577623.
* Folate <=> Tetrahydrofolate. Tetrahydrofolate + 2 NADP+ <=> Folate + 2 NADPH + 2 H+ (R00940, EC 1.5.1.3). Catalysed by dihydrofolate reductase / thymidylate synthase: 102593228.
* Dihydrofolate <=> Folate. Dihydrofolate + NADP+ <=> Folate + NADPH + H+ (R02236, EC 1.5.1.3). Catalysed by dihydrofolate reductase / thymidylate synthase: 102593228.
* Methanethiol <=> Hydrogen sulfide. Methanethiol + Oxygen + H2O <=> Hydrogen sulfide + Formaldehyde + Hydrogen peroxide (R01851, EC 1.8.3.4). Catalysed by methanethiol oxidase: 102600424.
* Thiosulfate <=> Sulfite. Thiosulfate + Cyanide ion <=> Sulfite + Thiocyanate (R01931, EC 2.8.1.1). Catalysed by thiosulfate/3-mercaptopyruvate sulfurtransferase: 102588680, 102606407.
* Sulfate <=> Adenylyl sulfate. ADP + Sulfate <=> Orthophosphate + Adenylyl sulfate (R00530, EC 2.7.7.5). Catalysed by sulfate adenylyltransferase (ADP) / adenylylsulfatase: 102601535.
* ADP <=> AMP. ADP + H2O <=> AMP + Orthophosphate (R00122, EC 3.6.1.5). Catalysed by apyrase: 102582098; apyrase: RROP1, APY2, 102579107, 102590497, 102590620, 102601329, 102605146.
* AMP <=> Adenosine. ATP + Adenosine <=> ADP + AMP (R00185, EC 2.7.1.20). Catalysed by adenosine kinase: 102577684.
* AMP <=> Adenine. AMP + Diphosphate <=> Adenine + 5-Phospho-alpha-D-ribose 1-diphosphate (R00190, EC 2.4.2.7). Catalysed by adenine phosphoribosyltransferase: 102579337, 102600759.
* ATP <=> AMP. ATP + H2O <=> AMP + Diphosphate (R00087, EC 3.6.1.9). Catalysed by ectonucleotide pyrophosphatase/phosphodiesterase family member 1/3: 102593339.
* dATP <=> dADP. dATP + Pyruvate <=> dADP + Phosphoenolpyruvate (R01138, EC 2.7.1.40). Catalysed by pyruvate kinase: 102579422, 102581596, 102582462, 102593181, 102596468, 102597674, 102600537, PK, 102601765, 102604947.
* dADP <=> dAMP. ATP + dAMP <=> ADP + dADP (R01547, EC 2.7.4.3). Catalysed by adenylate kinase: ADK, 102577898, adk, 102582917, 102585944, 102587831, 102592027, 102601533, 102604857; adenylate kinase: 102602478, 102604903, 107062392.
* dAMP <=> Deoxyadenosine. dAMP + H2O <=> Deoxyadenosine + Orthophosphate (R02088, EC 3.1.3.5, 3.1.3.89). Catalysed by 5'/3'-nucleotidase: 102581587, 102583687, 102588933, 102599953, 102600953; 5'-deoxynucleotidase: 102591421, 102594556.
* Sulfate <=> Adenylyl sulfate. Adenylyl sulfate + H2O <=> AMP + Sulfate (R00531, EC 3.6.2.1). Catalysed by sulfate adenylyltransferase (ADP) / adenylylsulfatase: 102601535.
* Sulfite <=> Sulfate. Sulfite + Oxygen + H2O <=> Sulfate + Hydrogen peroxide (R00533, EC 1.8.3.1). Catalysed by sulfite oxidase: 102604225.
* S-Sulfanylglutathione <=> Sulfite. S-Sulfanylglutathione + Oxygen + H2O <=> Glutathione + Sulfite (R08678, EC 1.13.11.18). Catalysed by sulfur dioxygenase: 102586950, 102595113.
* L-Methionine <=> Methanethiol. L-Methionine + H2O <=> Methanethiol + Ammonia + 2-Oxobutanoate (R00654, EC 4.4.1.11). Catalysed by methionine-gamma-lyase: 102589744, 102601278.
* L-Methionine <=> 4-Methylthio-2-oxobutanoic acid. L-Methionine + Indolepyruvate <=> 4-Methylthio-2-oxobutanoic acid + L-Tryptophan (R12055, EC 2.6.1.-). Catalysed by aromatic aminotransferase: 102598122.
* Phytyl diphosphate <=> Geranylgeranyl diphosphate. Geranylgeranyl diphosphate + 3 H+ + 3 NADPH <=> Phytyl diphosphate + 3 NADP+ (R02063, EC 1.3.1.83). Catalysed by geranylgeranyl diphosphate/geranylgeranyl-bacteriochlorophyllide a reductase: 102598599, 102599900.
* 1-(5'-Phosphoribosyl)-5-amino-4-imidazolecarboxamide <=> 5-Amino-4-imidazolecarboxyamide. 1-(5'-Phosphoribosyl)-5-amino-4-imidazolecarboxamide + Diphosphate <=> 5-Amino-4-imidazolecarboxyamide + 5-Phospho-alpha-D-ribose 1-diphosphate (R04378, EC 2.4.2.7). Catalysed by adenine phosphoribosyltransferase: 102579337, 102600759.
* IMP <=> Hypoxanthine. IMP + Diphosphate <=> Hypoxanthine + 5-Phospho-alpha-D-ribose 1-diphosphate (R01132, EC 2.4.2.8). Catalysed by hypoxanthine phosphoribosyltransferase: 102579358.
* Dimethylallyl diphosphate <=> tRNA containing 6-isopentenyladenosine. Dimethylallyl diphosphate + tRNA adenine <=> Diphosphate + tRNA containing 6-isopentenyladenosine (R01122, EC 2.5.1.75). Catalysed by tRNA dimethylallyltransferase: 102594223, 102605568.
* Dimethylallyl diphosphate <=> Isopentenyladenosine-5'-triphosphate. Dimethylallyl diphosphate + ATP <=> Isopentenyladenosine-5'-triphosphate + Diphosphate (R08051, EC 2.5.1.112). Catalysed by adenylate dimethylallyltransferase (cytokinin synthase): 102579012, 102595379, 102599418, 102604151.
* Isopentenyladenosine-5'-triphosphate <=> trans-Zeatin riboside triphosphate. Isopentenyladenosine-5'-triphosphate + [Reduced NADPH---hemoprotein reductase] + Oxygen <=> trans-Zeatin riboside triphosphate + [Oxidized NADPH---hemoprotein reductase] + H2O (R08053). Catalysed by cytokinin trans-hydroxylase: 102603015.
* 3-Methyl-2-oxobutanoic acid <=> [Dihydrolipoyllysine-residue (2-methylpropanoyl)transferase] S-(2-methylpropanoyl)dihydrolipoyllysine. 3-Methyl-2-oxobutanoic acid + Enzyme N6-(lipoyl)lysine <=> [Dihydrolipoyllysine-residue (2-methylpropanoyl)transferase] S-(2-methylpropanoyl)dihydrolipoyllysine + CO2 (R01701, EC 1.2.4.4). Catalysed by 2-oxoisovalerate dehydrogenase E1 component subunit alpha: 102580777, 102581690, 102582020, 102587414, 102587744, 102601702; 2-oxoisovalerate dehydrogenase E1 component subunit beta: 102584009.
* 2-Oxobutanoate <=> 2-(alpha-Hydroxypropyl)thiamine diphosphate. 2-Oxobutanoate + Thiamin diphosphate <=> 2-(alpha-Hydroxypropyl)thiamine diphosphate + CO2 (R10996, EC 1.2.4.4). Catalysed by 2-oxoisovalerate dehydrogenase E1 component subunit alpha: 102580777, 102581690, 102582020, 102587414, 102587744, 102601702; 2-oxoisovalerate dehydrogenase E1 component subunit beta: 102584009.
* 2-(alpha-Hydroxypropyl)thiamine diphosphate <=> Enzyme N6-(S-propyldihydrolipoyl)lysine. 2-(alpha-Hydroxypropyl)thiamine diphosphate + Enzyme N6-(lipoyl)lysine <=> Enzyme N6-(S-propyldihydrolipoyl)lysine + Thiamin diphosphate (R10997, EC 1.2.4.4). Catalysed by 2-oxoisovalerate dehydrogenase E1 component subunit alpha: 102580777, 102581690, 102582020, 102587414, 102587744, 102601702; 2-oxoisovalerate dehydrogenase E1 component subunit beta: 102584009.
* (S)-3-Methyl-2-oxopentanoic acid <=> [Dihydrolipoyllysine-residue (2-methylpropanoyl)transferase] S-(2-methylbutanoyl)dihydrolipoyllysine. (S)-3-Methyl-2-oxopentanoic acid + Enzyme N6-(lipoyl)lysine <=> [Dihydrolipoyllysine-residue (2-methylpropanoyl)transferase] S-(2-methylbutanoyl)dihydrolipoyllysine + CO2 (R04225, EC 1.2.4.4). Catalysed by 2-oxoisovalerate dehydrogenase E1 component subunit alpha: 102580777, 102581690, 102582020, 102587414, 102587744, 102601702; 2-oxoisovalerate dehydrogenase E1 component subunit beta: 102584009.
* (S)-2-Methylbutanoyl-CoA <=> [Dihydrolipoyllysine-residue (2-methylpropanoyl)transferase] S-(2-methylbutanoyl)dihydrolipoyllysine. (S)-2-Methylbutanoyl-CoA + Enzyme N6-(dihydrolipoyl)lysine <=> CoA + [Dihydrolipoyllysine-residue (2-methylpropanoyl)transferase] S-(2-methylbutanoyl)dihydrolipoyllysine (R03174, EC 2.3.1.168). Catalysed by 2-oxoisovalerate dehydrogenase E2 component (dihydrolipoyl transacylase): BCE2.
* alpha-D-Glucose <=> D-Fructose (R00878, EC 5.3.1.5). Catalysed by xylose isomerase: 102582159.
* D-Fructose <=> D-Fructose 6-phosphate. ATP + D-Fructose <=> ADP + D-Fructose 6-phosphate (R00760, EC 2.7.1.1, 2.7.1.4). Catalysed by hexokinase: HXK2, HXKRP1, 102580689, 102584320, HXK1, 102605773; fructokinase: 102577816, 102579374, 102585347, 102593836, 102596394.
* D-Fructose 1-phosphate <=> Glycerone phosphate. D-Fructose 1-phosphate <=> Glycerone phosphate + D-Glyceraldehyde (R02568, EC 4.1.2.13). Catalysed by fructose-bisphosphate aldolase, class I: 102577529, 102577667, 102577677, 102577738, 102577842, 102577880, 102580344, 102606020.
* alpha-D-Glucose <=> beta-D-Glucose (R01602, EC 5.1.3.3). Catalysed by aldose 1-epimerase: 102585025, 102590141, 102590459, 102590807, 102593955.
* beta-D-Glucose <=> beta-D-Glucose 6-phosphate. ATP + beta-D-Glucose <=> ADP + beta-D-Glucose 6-phosphate (R01600, EC 2.7.1.1). Catalysed by hexokinase: HXK2, HXKRP1, 102580689, 102584320, HXK1, 102605773.
* CTP <=> CMP. CTP + H2O <=> CMP + Diphosphate (R00515, EC 3.6.1.9). Catalysed by ectonucleotide pyrophosphatase/phosphodiesterase family member 1/3: 102593339.
* CMP <=> Cytidine. CMP + H2O <=> Cytidine + Orthophosphate (R00511, EC 3.1.3.5, 3.1.3.91). Catalysed by 5'/3'-nucleotidase: 102581587, 102583687, 102588933, 102599953, 102600953; 7-methylguanosine nucleotidase: 102603608, 102604165.
* Cytidine <=> Uridine. Cytidine + H2O <=> Uridine + Ammonia (R01878, EC 3.5.4.5). Catalysed by cytidine deaminase: 102592443.
* Uridine <=> Uracil. Uridine + H2O <=> Uracil + D-Ribose (R01080, EC 3.2.2.3). Catalysed by uridine nucleosidase: 102585840, 102606026.
* Malonate <=> Malonyl-CoA. ATP + Malonate + CoA <=> AMP + Diphosphate + Malonyl-CoA (R12300, EC 6.2.1.76, 6.2.1.-). Catalysed by malonyl-CoA/methylmalonyl-CoA synthetase: 102592845.
* Uracil <=> Pseudouridine 5'-phosphate. Uracil + D-Ribose 5-phosphate <=> Pseudouridine 5'-phosphate + H2O (R01055, EC 4.2.1.70). Catalysed by pseudouridylate synthase: 102578459.
* CMP <=> Cytidine. ATP + Cytidine <=> ADP + CMP (R00513, EC 2.7.1.48). Catalysed by uridine kinase: 102579344, 102596622, 102600036, 102601516, 102601704, 102604037, 102604082.
* CMP <=> Cytidine. UTP + Cytidine <=> UDP + CMP (R00516). Catalysed by uridine kinase: 102579344, 102596622, 102600036, 102601516, 102601704, 102604037, 102604082.
* CMP <=> Cytidine. GTP + Cytidine <=> GDP + CMP (R00517, EC 2.7.1.48). Catalysed by uridine kinase: 102579344, 102596622, 102600036, 102601516, 102601704, 102604037, 102604082.
* CMP <=> Cytidine. dATP + Cytidine <=> dADP + CMP (R01548). Catalysed by uridine kinase: 102579344, 102596622, 102600036, 102601516, 102601704, 102604037, 102604082.
* CMP <=> Cytidine. dGTP + Cytidine <=> dGDP + CMP (R02091). Catalysed by uridine kinase: 102579344, 102596622, 102600036, 102601516, 102601704, 102604037, 102604082.
* CMP <=> Cytidine. dCTP + Cytidine <=> dCDP + CMP (R02371). Catalysed by uridine kinase: 102579344, 102596622, 102600036, 102601516, 102601704, 102604037, 102604082.
* CMP <=> Cytidine. dUTP + Cytidine <=> dUDP + CMP (R02372). Catalysed by uridine kinase: 102579344, 102596622, 102600036, 102601516, 102601704, 102604037, 102604082.
* CTP <=> CDP. CTP + H2O <=> CDP + Orthophosphate (R00569, EC 3.6.1.5). Catalysed by apyrase: 102582098; apyrase: RROP1, APY2, 102579107, 102590497, 102590620, 102601329, 102605146.
* CDP <=> CMP. ATP + CMP <=> ADP + CDP (R00512, EC 2.7.4.14). Catalysed by UMP-CMP kinase: 102583881, 102603990.
* CDP <=> CMP. CDP + H2O <=> CMP + Orthophosphate (R00514, EC 3.6.1.5). Catalysed by apyrase: 102582098; apyrase: RROP1, APY2, 102579107, 102590497, 102590620, 102601329, 102605146.
* dCTP <=> dCMP. dCTP + H2O <=> dCMP + Diphosphate (R01668, EC 3.6.1.12). Catalysed by dCTP diphosphatase: 102581660, 102583324, 102589138, 102593064.
* UTP <=> UDP. UTP + H2O <=> UDP + Orthophosphate (R00159, EC 3.6.1.5). Catalysed by apyrase: 102582098; apyrase: RROP1, APY2, 102579107, 102590497, 102590620, 102601329, 102605146.
* dUDP <=> dUMP. ATP + dUMP <=> ADP + dUDP (R02098, EC 2.7.4.9). Catalysed by dTMP kinase: 102597929.
* dUMP <=> dCMP. dCMP + H2O <=> dUMP + Ammonia (R01663, EC 3.5.4.12). Catalysed by dCMP deaminase: 102583539.
* Cadaverine <=> 5-Aminopentanal. Cadaverine + H2O + Oxygen <=> 5-Aminopentanal + Ammonia + Hydrogen peroxide (R06740, EC 1.4.3.21). Catalysed by primary-amine oxidase: 102578904, 102580758, 102581835, 102583802, 102584319, 102586410, 102586593, 102591556, 102600413, 102603512, 102605322.
* (S)-2,3,4,5-Tetrahydropyridine-2-carboxylate <=> L-Pipecolate. L-Pipecolate + Oxygen <=> (S)-2,3,4,5-Tetrahydropyridine-2-carboxylate + Hydrogen peroxide (R02204, EC 1.5.3.7). Catalysed by sarcosine oxidase / L-pipecolate oxidase: 102581785.
* L-Serine <=> D-Serine (R00589, EC 5.1.1.18). Catalysed by serine racemase: 102594901, 102595236, 102605212.
* L-Serine <=> 5,10-Methylenetetrahydromethanopterin. L-Serine + 5,6,7,8-Tetrahydromethanopterin <=> 5,10-Methylenetetrahydromethanopterin + Glycine + H2O (R09099, EC 2.1.2.1). Catalysed by glycine hydroxymethyltransferase: 102580488, 102582524, SHMT, 102596065, 102599354, 102603398, 102605665.
* Chitin <=> N-Acetyl-D-glucosamine. Chitin + H2O <=> N-Acetyl-D-glucosamine + Chitin (R01206, EC 3.2.1.14). Catalysed by chitinase: 102579092, 102580604, 102583127, 102583535, 102589707, 102590039, 102591716, 102599303, 102599450, 102600109, 107059944; basic endochitinase B: CHTC1 (102577789), CHTA3 (102577835), 102580398, 102580741, 102587337, 102588301, 102588791, 102589117, 102589443, 102589770, 102590097, SK2 (102590998), ChtC2 (102592970), 107059018.
* Chitin <=> Chitobiose. Chitin + H2O <=> Chitobiose + Chitin (R02334, EC 3.2.1.14). Catalysed by chitinase: 102579092, 102580604, 102583127, 102583535, 102589707, 102590039, 102591716, 102599303, 102599450, 102600109, 107059944; basic endochitinase B: CHTC1, CHTA3, 102580398, 102580741, 102587337, 102588301, 102588791, 102589117, 102589443, 102589770, 102590097, SK2, ChtC2, 107059018.
* Chitobiose <=> N-Acetyl-D-glucosamine. Chitobiose + H2O <=> 2 N-Acetyl-D-glucosamine (R00022, EC 3.2.1.52). Catalysed by hexosaminidase: 102589156, 102599076, 102601921.
* Uroporphyrinogen I <=> Coproporphyrinogen I. Uroporphyrinogen I <=> Coproporphyrinogen I + 4 CO2 (R04972, EC 4.1.1.37). Catalysed by uroporphyrinogen decarboxylase: 102582223, 102584336.
* Protoporphyrin <=> Magnesium protoporphyrin. ATP + Protoporphyrin + Magnesium cation + H2O <=> ADP + Orthophosphate + Magnesium protoporphyrin + 2 H+ (R03877, EC 6.6.1.1). Catalysed by magnesium chelatase subunit H: 102605088; magnesium chelatase subunit D: 102584630; magnesium chelatase subunit I: 102591731.
* Magnesium protoporphyrin <=> Magnesium protoporphyrin monomethyl ester. S-Adenosyl-L-methionine + Magnesium protoporphyrin <=> S-Adenosyl-L-homocysteine + Magnesium protoporphyrin monomethyl ester (R04237, EC 2.1.1.11). Catalysed by magnesium-protoporphyrin O-methyltransferase: 102580238.
* Links NADPH + Magnesium protoporphyrin monomethyl ester and NADP+ + Divinylprotochlorophyllide. Magnesium protoporphyrin monomethyl ester + 3 NADPH + 3 H+ + 3 Oxygen <=> Divinylprotochlorophyllide + 3 NADP+ + 5 H2O (R10068, EC 1.14.13.81). Catalysed by magnesium-protoporphyrin IX monomethyl ester (oxidative) cyclase: at103 (102600334).
* Protochlorophyllide <=> Chlorophyllide. Chlorophyllide + NADP+ <=> Protochlorophyllide + NADPH + H+ (R03845, EC 1.3.1.33). Catalysed by protochlorophyllide reductase: 102588946, 102594293, 102599631.
* Chlorophyllide <=> Chlorophyll a. Chlorophyll a + H2O <=> Chlorophyllide + Phytol (R05618, EC 3.1.1.14). Catalysed by chlorophyllase: 102583310, 102584485, 102599165, 102603471.
* Chlorophyllide <=> Chlorophyll a. Chlorophyllide + Phytyl diphosphate <=> Chlorophyll a + Diphosphate (R06284, EC 2.5.1.62). Catalysed by chlorophyll/bacteriochlorophyll a synthase: 102580726.
* Chlorophyllide <=> 7(1)-Hydroxychlorophyllide a. Chlorophyllide + Oxygen + NADPH + H+ <=> 7(1)-Hydroxychlorophyllide a + H2O + NADP+ (R08203, EC 1.14.13.122). Catalysed by chlorophyllide a oxygenase: 102592765, 102594460.
* 7(1)-Hydroxychlorophyllide a <=> Chlorophyllide b. 7(1)-Hydroxychlorophyllide a + Oxygen + NADPH + H+ <=> Chlorophyllide b + 2 H2O + NADP+ (R08204, EC 1.14.13.122). Catalysed by chlorophyllide a oxygenase: 102592765, 102594460.
* 7(1)-Hydroxychlorophyllide a <=> Chlorophyllide b. 7(1)-Hydroxychlorophyllide a + NAD+ <=> Chlorophyllide b + NADH + H+ (R08914, EC 1.1.1.294). Catalysed by chlorophyll(ide) b reductase: 102594861, 102601206.
* 7(1)-Hydroxychlorophyllide a <=> Chlorophyllide b. 7(1)-Hydroxychlorophyllide a + NADP+ <=> Chlorophyllide b + NADPH + H+ (R08915, EC 1.1.1.294). Catalysed by chlorophyll(ide) b reductase: 102594861, 102601206.
* Divinylprotochlorophyllide <=> Protochlorophyllide. Divinylprotochlorophyllide + NADPH + H+ <=> Protochlorophyllide + NADP+ (R06896, EC 1.3.1.75). Catalysed by divinyl chlorophyllide a 8-vinyl-reductase: 102602338.
* Heme <=> Heme O. Heme + H2O + trans,trans-Farnesyl diphosphate <=> Heme O + Diphosphate (R07411, EC 2.5.1.141). Catalysed by heme o synthase: 102605323.
* Heme O <=> Heme A. Heme O + H2O + 2 Acceptor <=> Heme A + 2 Reduced acceptor (R07412, EC 1.17.99.9). Catalysed by heme a synthase: 102605026.
* Heme <=> Biliverdin. Heme + 6 Reduced ferredoxin + 3 Oxygen + 6 H+ <=> Biliverdin + Fe2+ + CO + 6 Oxidized ferredoxin + 3 H2O (R11579, EC 1.14.15.20). Catalysed by heme oxygenase (biliverdin-producing, ferredoxin): 102600014.
* L-Proline <=> Hydroxyproline. L-Proline + 2-Oxoglutarate + Oxygen <=> Hydroxyproline + Succinate + CO2 (R01252, EC 1.14.11.2). Catalysed by prolyl 4-hydroxylase: 102578911, 102579923, 102580816, 102581670, 102587844, 102591537, 102591988, 102593414, 102596044, 102599198, 102603525, 102604428, 102605813.
* Hydroxyproline <=> L-1-Pyrroline-3-hydroxy-5-carboxylate. Hydroxyproline + NAD+ <=> L-1-Pyrroline-3-hydroxy-5-carboxylate + NADH + H+ (R03291, EC 1.5.1.2). Catalysed by pyrroline-5-carboxylate reductase: 102593772.
* Hydroxyproline <=> L-1-Pyrroline-3-hydroxy-5-carboxylate. Hydroxyproline + NADP+ <=> L-1-Pyrroline-3-hydroxy-5-carboxylate + NADPH + H+ (R03293, EC 1.5.1.2). Catalysed by pyrroline-5-carboxylate reductase: 102593772.
* alpha-D-Ribose 1-phosphate <=> D-Ribose 5-phosphate (R01057, EC 5.4.2.2). Catalysed by phosphoglucomutase: PGM, 102593173.
* UMP <=> UTP. UTP + H2O <=> UMP + Diphosphate (R00662, EC 3.6.1.9). Catalysed by ectonucleotide pyrophosphatase/phosphodiesterase family member 1/3: 102593339.
* UMP <=> Uridine. UMP + H2O <=> Uridine + Orthophosphate (R00963, EC 3.1.3.5). Catalysed by 5'/3'-nucleotidase: 102581587, 102583687, 102588933, 102599953, 102600953.
* UMP <=> Uracil. UMP + Diphosphate <=> Uracil + 5-Phospho-alpha-D-ribose 1-diphosphate (R00966, EC 2.4.2.9). Catalysed by uracil phosphoribosyltransferase: 102592632.
* UMP <=> Uridine. UTP + Uridine <=> UDP + UMP (R00967). Catalysed by uridine kinase: 102579344, 102596622, 102600036, 102601516, 102601704, 102604037, 102604082.
* UMP <=> Uridine. GTP + Uridine <=> GDP + UMP (R00968, EC 2.7.1.48). Catalysed by uridine kinase: 102579344, 102596622, 102600036, 102601516, 102601704, 102604037, 102604082.
* UMP <=> Uridine. ITP + Uridine <=> IDP + UMP (R00970). Catalysed by uridine kinase: 102579344, 102596622, 102600036, 102601516, 102601704, 102604037, 102604082.
* UMP <=> Uridine. dGTP + Uridine <=> dGDP + UMP (R01880). Catalysed by uridine kinase: 102579344, 102596622, 102600036, 102601516, 102601704, 102604037, 102604082.
* UMP <=> Uridine. dTTP + Uridine <=> dTDP + UMP (R02097). Catalysed by uridine kinase: 102579344, 102596622, 102600036, 102601516, 102601704, 102604037, 102604082.
* UMP <=> Uridine. dCTP + Uridine <=> dCDP + UMP (R02327). Catalysed by uridine kinase: 102579344, 102596622, 102600036, 102601516, 102601704, 102604037, 102604082.
* UMP <=> Uridine. dUTP + Uridine <=> dUDP + UMP (R02332). Catalysed by uridine kinase: 102579344, 102596622, 102600036, 102601516, 102601704, 102604037, 102604082.
* Riboflavin <=> FMN. FMN + H2O <=> Riboflavin + Orthophosphate (R00548, EC 3.1.3.102, 3.1.3.2). Catalysed by tartrate-resistant acid phosphatase type 5: PAP1 (102577823), 102592221, 102600061, 102601357; FMN hydrolase / 5-amino-6-(5-phospho-D-ribitylamino)uracil phosphatase: 102593451; riboflavin kinase / FMN hydrolase: 102593343, 102596105.
* FAD <=> FMN. FAD + H2O <=> AMP + FMN (R00160, EC 3.6.1.18, 3.6.1.9). Catalysed by ectonucleotide pyrophosphatase/phosphodiesterase family member 1/3: 102593339; ADP-ribose/FAD diphosphatase: 102605083.
* Thiamin diphosphate <=> Thiamin monophosphate. Thiamin diphosphate + H2O <=> Thiamin monophosphate + Orthophosphate (R00615, EC 3.6.1.15, 3.6.1.-). Catalysed by nucleoside-triphosphatase: 102603687; ribosome biogenesis GTPase / thiamine phosphate phosphatase: 102581593.
* Thiamin diphosphate <=> Thiamin triphosphate. Thiamin diphosphate + ADP <=> Thiamin triphosphate + AMP (R11319, EC 2.7.4.3). Catalysed by adenylate kinase: ADK, 102577898, adk, 102582917, 102585944, 102587831, 102592027, 102601533, 102604857.
* 1-Phosphatidyl-D-myo-inositol <=> Inositol 1-phosphate. 1-Phosphatidyl-D-myo-inositol + H2O <=> Inositol 1-phosphate + 1,2-Diacyl-sn-glycerol (R03332, EC 3.1.4.11, 3.1.4.3). Catalysed by phospholipase C: 102580356, 102590193, 102598393; phosphatidylinositol phospholipase C, delta: PLC1, plc3, 102590316, 102596402, plc2, 102603424.
* Inositol 1-phosphate <=> myo-Inositol. Inositol 1-phosphate + H2O <=> myo-Inositol + Orthophosphate (R01185, EC 3.1.3.25). Catalysed by myo-inositol-1(or 4)-monophosphatase: 102602013; inositol-phosphate phosphatase / L-galactose 1-phosphate phosphatase: 102594242, 102601018, 102601710; inositol-phosphate phosphatase / L-galactose 1-phosphate phosphatase / histidinol-phosphatase: 102589172, 107060700.
* myo-Inositol + CDP-diacylglycerol <=> 1-Phosphatidyl-D-myo-inositol. CDP-diacylglycerol + myo-Inositol <=> CMP + 1-Phosphatidyl-D-myo-inositol (R01802, EC 2.7.8.11). Catalysed by CDP-diacylglycerol--inositol 3-phosphatidyltransferase: 102577577.
* 1-Phosphatidyl-D-myo-inositol <=> 1-Phosphatidyl-1D-myo-inositol 3-phosphate. ATP + 1-Phosphatidyl-D-myo-inositol <=> ADP + 1-Phosphatidyl-1D-myo-inositol 3-phosphate (R03362, EC 2.7.1.137). Catalysed by phosphatidylinositol 3-kinase: 102588478.
* 1-Phosphatidyl-D-myo-inositol <=> 1-Phosphatidyl-1D-myo-inositol 3-phosphate. 1-Phosphatidyl-1D-myo-inositol 3-phosphate + H2O <=> 1-Phosphatidyl-D-myo-inositol + Orthophosphate (R03363, EC 3.1.3.67). Catalysed by phosphatidylinositol-3,4,5-trisphosphate 3-phosphatase and dual-specificity protein phosphatase PTEN: 102581182, 102604410, 102605570.
* 1-Phosphatidyl-D-myo-inositol <=> 1-Phosphatidyl-1D-myo-inositol 4-phosphate. 1-Phosphatidyl-1D-myo-inositol 4-phosphate + H2O <=> 1-Phosphatidyl-D-myo-inositol + Orthophosphate (R11680, EC 3.1.3.-). Catalysed by phosphatidylinositol 4-phosphatase: 102581090, 102591957, 102593300.
* (GlcN)1 (Ino(acyl)-P)1 (Man)4 (EtN)1 (P)1 <=> (GlcN)1 (Ino(acyl)-P)1 (Man)4 (EtN)2 (P)2. Phosphatidylethanolamine + G00140 <=> 1,2-Diacyl-sn-glycerol + G00141 (R05923, EC 2.7.-.-). Catalysed by GPI ethanolamine phosphate transferase 2/3 subunit F: 102585809, 102589397; GPI ethanolamine phosphate transferase 3 subunit O: 102595821.
* (GlcN)1 (Ino(acyl)-P)1 (Man)4 (EtN)2 (P)2 <=> (GlcN)1 (Ino(acyl)-P)1 (Man)4 (EtN)3 (P)3. Phosphatidylethanolamine + G00141 <=> 1,2-Diacyl-sn-glycerol + G00151 (R05924, EC 2.7.-.-). Catalysed by GPI ethanolamine phosphate transferase 2/3 subunit F: 102585809, 102589397; ethanolamine phosphate transferase 2 subunit G: 102578451.
* Menaquinone <=> Menaquinol. Menaquinone + H+ + NADH <=> Menaquinol + NAD+ (R02964, EC 1.6.5.2). Catalysed by NAD(P)H dehydrogenase (quinone): 102579633, 102585783, 102587173, 102596872, 102598041, 102601409, 102602407.
* 2-Polyprenyl-6-methoxyphenol <=> 2-Polyprenyl-6-methoxy-1,4-benzoquinone. 2-Polyprenyl-6-methoxyphenol + Oxygen <=> 2-Polyprenyl-6-methoxy-1,4-benzoquinone + H2O (R08773, EC 1.14.13.-). Catalysed by 4-hydroxy-3-polyprenylbenzoate 5-hydroxylase / 2-methoxy-6-polyprenylphenol 4-hydroxylase: 102581687.
* 2-Polyprenyl-6-methoxy-1,4-benzoquinone <=> 2-Polyprenyl-3-methyl-6-methoxy-1,4-benzoquinone. 2-Polyprenyl-6-methoxy-1,4-benzoquinone + S-Adenosyl-L-methionine <=> 2-Polyprenyl-3-methyl-6-methoxy-1,4-benzoquinone + S-Adenosyl-L-homocysteine (R08774). Catalysed by 2-methoxy-6-polyprenyl-1,4-benzoquinol methylase: 102584991.
* L-Homocysteine <=> L-Methionine. S-Methyl-L-methionine + L-Homocysteine <=> 2 L-Methionine (R11063, EC 2.1.1.10). Catalysed by homocysteine S-methyltransferase: 102595383, 102595885.
* UDP-N-acetylmuramoyl-L-alanyl-D-glutamyl-6-carboxy-L-lysyl-D-alanyl-D-alanine <=> Undecaprenyl-diphospho-N-acetylmuramoyl-L-alanyl-D-glutamyl-meso-2,6-diaminopimeloyl-D-alanyl-D-alanine. UDP-N-acetylmuramoyl-L-alanyl-D-glutamyl-6-carboxy-L-lysyl-D-alanyl-D-alanine + di-trans,poly-cis-Undecaprenyl phosphate <=> UMP + Undecaprenyl-diphospho-N-acetylmuramoyl-L-alanyl-D-glutamyl-meso-2,6-diaminopimeloyl-D-alanyl-D-alanine (R05630, EC 2.7.8.13). Catalysed by phospho-N-acetylmuramoyl-pentapeptide-transferase: 102581883.
* Undecaprenyl-diphospho-N-acetylmuramoyl-L-alanyl-D-glutamyl-meso-2,6-diaminopimeloyl-D-alanyl-D-alanine <=> Undecaprenyl-diphospho-N-acetylmuramoyl-(N-acetylglucosamine)-L-alanyl-D-glutamyl-meso-2,6-diaminopimeloyl-D-alanyl-D-alanine. Undecaprenyl-diphospho-N-acetylmuramoyl-L-alanyl-D-glutamyl-meso-2,6-diaminopimeloyl-D-alanyl-D-alanine + UDP-N-acetyl-alpha-D-glucosamine <=> Undecaprenyl-diphospho-N-acetylmuramoyl-(N-acetylglucosamine)-L-alanyl-D-glutamyl-meso-2,6-diaminopimeloyl-D-alanyl-D-alanine + UDP (R05032, EC 2.4.1.227). Catalysed by UDP-N-acetylglucosamine--N-acetylmuramyl-(pentapeptide) pyrophosphoryl-undecaprenol N-acetylglucosamine transferase: 102602557.
* UDP-glucose <=> D-Glucose 1-phosphate. UDP-glucose + H2O <=> UMP + D-Glucose 1-phosphate (R00287, EC 3.6.1.9). Catalysed by ectonucleotide pyrophosphatase/phosphodiesterase family member 1/3: 102593339.
* Sucrose <=> D-Glucose + D-Fructose. Sucrose + H2O <=> D-Fructose + D-Glucose (R00801, EC 3.2.1.20, 3.2.1.26). Catalysed by alpha-glucosidase: 102581005, 102597879; beta-fructofuranosidase: PAIN-1 (102577489), 102581558, 102584355, 102591602, 102594044, InvGF (102595603), InvGE (102595942), 102603762, 102604100, InvCD141 (102604230), InvCD111 (102604560).
* alpha,alpha-Trehalose <=> D-Glucose. alpha,alpha-Trehalose + H2O <=> 2 D-Glucose (R00010, EC 3.2.1.28). Catalysed by alpha,alpha-trehalase: 102579182.
